Pathway: Metabolic pathways - Skermanella rosea (part 3 of 8)
KEGG pathway sroe01100
Organism: Skermanella rosea (Prokaryotes > Bacteria > Alphaproteobacteria > Skermanella)
Derived from the reference map by orthology, which does not show that the pathway is active here.

## Glycine cleavage system (module M00621, complete in this genome)
3. Dihydrolipoylprotein <=> Lipoylprotein. Dihydrolipoylprotein + NAD+ <=> Lipoylprotein + NADH + H+ (R03815, EC 1.8.1.4). Catalysed by dihydrolipoyl dehydrogenase: lpdA.
4. From the substrate of step 2: Glycine + Tetrahydrofolate <=> Ammonia + 5,10-Methylenetetrahydrofolate. Glycine + Tetrahydrofolate + NAD+ <=> 5,10-Methylenetetrahydrofolate + Ammonia + CO2 + NADH + H+ (R01221, EC 1.4.1.27). Catalysed by glycine cleavage system P protein (glycine dehydrogenase) subunit 1: gcvPA; glycine cleavage system P protein (glycine dehydrogenase) subunit 2: gcvPB; dihydrolipoyl dehydrogenase: lpdA; glycine cleavage system T protein (aminomethyltransferase): gcvT; glycine cleavage system H protein: gcvH (JL101_001815).

## Leucine biosynthesis, 2-oxoisovalerate => 2-oxoisocaproate (module M00432, complete in this genome)
1. 3-Methyl-2-oxobutanoic acid + Acetyl-CoA <=> alpha-Isopropylmalate. alpha-Isopropylmalate + CoA <=> Acetyl-CoA + 3-Methyl-2-oxobutanoic acid + H2O (R01213, EC 2.3.3.13). Catalysed by 2-isopropylmalate synthase: JL101_003735, cimA (JL101_011565).
2. alpha-Isopropylmalate => (2R,3S)-3-Isopropylmalate. alpha-Isopropylmalate <=> 2-Isopropylmaleate + H2O (R03968, EC 4.2.1.33). Catalysed by 3-isopropylmalate/(R)-2-methylmalate dehydratase large subunit: leuC (JL101_003795); 3-isopropylmalate/(R)-2-methylmalate dehydratase small subunit: leuD (JL101_003800). Then: (2R,3S)-3-Isopropylmalate <=> 2-Isopropylmaleate + H2O (R04001, EC 4.2.1.33). Catalysed by 3-isopropylmalate/(R)-2-methylmalate dehydratase large subunit: leuC; 3-isopropylmalate/(R)-2-methylmalate dehydratase small subunit: leuD.
3. (2R,3S)-3-Isopropylmalate <=> 4-Methyl-2-oxopentanoate. (2R,3S)-3-Isopropylmalate + NAD+ <=> (2S)-2-Isopropyl-3-oxosuccinate + NADH + H+ (R04426, EC 1.1.1.85). Catalysed by 3-isopropylmalate dehydrogenase: leuB (JL101_003805). Then: 4-Methyl-2-oxopentanoate + CO2 <=> (2S)-2-Isopropyl-3-oxosuccinate (R01652). Non-enzymatic.

## Fatty acid biosynthesis, initiation (module M00082, complete in this genome)
1. Acetyl-CoA <=> Malonyl-CoA. ATP + Acetyl-CoA + HCO3- <=> ADP + Orthophosphate + Malonyl-CoA (R00742, EC 6.4.1.2). Catalysed by acetyl-CoA carboxylase, biotin carboxylase subunit: accC (JL101_006640); acetyl-CoA carboxylase carboxyl transferase subunit alpha: JL101_003140; acetyl-CoA carboxylase carboxyl transferase subunit beta: accD (JL101_004820); acetyl-CoA carboxylase biotin carboxyl carrier protein: accB (JL101_006645).
2. Malonyl-CoA <=> Malonyl-[acyl-carrier protein]. Malonyl-CoA + Acyl-carrier protein <=> CoA + Malonyl-[acyl-carrier protein] (R01626, EC 2.3.1.39). Catalysed by [acyl-carrier-protein] S-malonyltransferase: fabD (JL101_007400).
3. From the substrate of step 1: Acetyl-CoA <=> Acetyl-[acyl-carrier protein]. Reaction R01624. No gene is listed for this step.
4. Acetyl-[acyl-carrier protein] + Malonyl-[acyl-carrier protein] <=> Acetoacetyl-[acp]. Reaction R04355 (fabF), as in step 1 of module M00083.
- Alternative to steps 3-4: Acetyl-CoA + Malonyl-[acyl-carrier protein] <=> Acetoacetyl-[acp]. Acetyl-CoA + Malonyl-[acyl-carrier protein] <=> Acetoacetyl-[acp] + CoA + CO2 (R10707, EC 2.3.1.180). Catalysed by 3-oxoacyl-[acyl-carrier-protein] synthase III: JL101_022735.

## Pyruvate oxidation, pyruvate => acetyl-CoA (module M00307, complete in this genome)
1. Pyruvate + Thiamin diphosphate => 2-(alpha-Hydroxyethyl)thiamine diphosphate. Pyruvate + Thiamin diphosphate <=> 2-(alpha-Hydroxyethyl)thiamine diphosphate + CO2 (R00014, EC 1.2.4.1, 2.2.1.6). Catalysed by pyruvate dehydrogenase E1 component subunit alpha: pdhA (JL101_012290); pyruvate dehydrogenase E1 component subunit beta: JL101_012295; pyruvate dehydrogenase E1 component: JL101_025080; acetolactate synthase I/II/III large subunit: JL101_003115, JL101_003760, JL101_014860; acetolactate synthase I/III small subunit: ilvN.
2. 2-(alpha-Hydroxyethyl)thiamine diphosphate + Enzyme N6-(lipoyl)lysine <=> [Dihydrolipoyllysine-residue acetyltransferase] S-acetyldihydrolipoyllysine + Thiamin diphosphate (R03270, EC 1.2.4.1). Catalysed by pyruvate dehydrogenase E1 component subunit alpha: pdhA; pyruvate dehydrogenase E1 component subunit beta: JL101_012295; pyruvate dehydrogenase E1 component: JL101_025080.
3. [Dihydrolipoyllysine-residue acetyltransferase] S-acetyldihydrolipoyllysine => Acetyl-CoA + Enzyme N6-(dihydrolipoyl)lysine. Acetyl-CoA + Enzyme N6-(dihydrolipoyl)lysine <=> CoA + [Dihydrolipoyllysine-residue acetyltransferase] S-acetyldihydrolipoyllysine (R02569, EC 2.3.1.12). Catalysed by pyruvate dehydrogenase E2 component (dihydrolipoyllysine-residue acetyltransferase): JL101_012300, JL101_013680.
- Alternative to steps 1-3: Pyruvate <=> Acetyl-CoA. Pyruvate + CoA + NAD+ <=> Acetyl-CoA + CO2 + NADH + H+ (R00209, EC 1.2.1.104). Catalysed by pyruvate dehydrogenase E1 component subunit alpha: pdhA; pyruvate dehydrogenase E1 component subunit beta: JL101_012295; pyruvate dehydrogenase E1 component: JL101_025080; dihydrolipoyl dehydrogenase: lpdA; pyruvate dehydrogenase E2 component (dihydrolipoyllysine-residue acetyltransferase): JL101_012300, JL101_013680. Alternatively: 2 Reduced ferredoxin + Acetyl-CoA + CO2 + 2 H+ <=> 2 Oxidized ferredoxin + Pyruvate + CoA (R01196, EC 1.2.7.1). Catalysed by pyruvate-ferredoxin/flavodoxin oxidoreductase: nifJ (JL101_026535). Alternatively: Pyruvate + CoA + Oxidized flavodoxin <=> Acetyl-CoA + CO2 + Reduced flavodoxin (R10866, EC 1.2.8.1). Catalysed by pyruvate-ferredoxin/flavodoxin oxidoreductase: nifJ.
4. Enzyme N6-(dihydrolipoyl)lysine <=> Enzyme N6-(lipoyl)lysine. Reaction R07618 (lpdA), as in step 6 of module M00009.

## dTDP-L-Rha biosynthesis, Glc-1P => dTDP-L-Rha (module M00793, complete in this genome)
1. D-Glucose 1-phosphate <=> dTDP-glucose. dTTP + D-Glucose 1-phosphate <=> Diphosphate + dTDP-glucose (R02328, EC 2.7.7.24). Catalysed by glucose-1-phosphate thymidylyltransferase: rfbA (JL101_007250), JL101_034330.
2. dTDP-glucose <=> dTDP-4-oxo-6-deoxy-D-glucose. dTDP-glucose <=> dTDP-4-oxo-6-deoxy-D-glucose + H2O (R06513, EC 4.2.1.46). Catalysed by dTDP-glucose 4,6-dehydratase: rfbB (JL101_003025).
3. dTDP-4-oxo-6-deoxy-D-glucose <=> dTDP-4-dehydro-beta-L-rhamnose (R06514, EC 5.1.3.13). Catalysed by dTDP-4-dehydrorhamnose 3,5-epimerase: rfbC (JL101_007240).
4. dTDP-4-dehydro-beta-L-rhamnose <=> dTDP-L-rhamnose. dTDP-L-rhamnose + NADP+ <=> dTDP-4-dehydro-beta-L-rhamnose + NADPH + H+ (R02777, EC 1.1.1.133). Catalysed by dTDP-4-dehydrorhamnose reductase: rfbD (JL101_003030).

## Lipoic acid biosynthesis, plants and bacteria, octanoyl-ACP => dihydrolipoyl-E2/H (module M00881, complete in this genome)
1. Octanoyl-[acp] <=> [Lipoyl-carrier protein E2]-N6-octanoyl-L-lysine. Octanoyl-[acp] + Lipoyl-carrier protein E2 <=> [Lipoyl-carrier protein E2]-N6-octanoyl-L-lysine + Acyl-carrier protein (R12427, EC 2.3.1.181). Catalysed by lipoyl(octanoyl) transferase: lipB (JL101_005810).
2. [Lipoyl-carrier protein E2]-N6-octanoyl-L-lysine <=> Enzyme N6-(dihydrolipoyl)lysine. [Lipoyl-carrier protein E2]-N6-octanoyl-L-lysine + [Fe-S] cluster scaffold protein carrying a [4Fe-4S]2+ cluster + 2 S-Adenosyl-L-methionine + 2 Reduced [2Fe-2S] ferredoxin + 8 H+ <=> Enzyme N6-(dihydrolipoyl)lysine + [Fe-S] cluster scaffold protein + 2 Hydrogen sulfide + 4 Fe2+ + 2 L-Methionine + 2 5'-Deoxyadenosine + 2 Oxidized [2Fe-2S] ferredoxin (R12423, EC 2.8.1.8). Catalysed by lipoyl synthase: lipA (JL101_012310).
3. From the substrate of step 1: Octanoyl-[acp] <=> [Glycine cleavage system H]-N6-octanoyl-L-lysine. Octanoyl-[acp] + Glycine cleavage system H <=> [Glycine cleavage system H]-N6-octanoyl-L-lysine + Acyl-carrier protein (R12428, EC 2.3.1.181). Catalysed by lipoyl(octanoyl) transferase: lipB.
4. [Glycine cleavage system H]-N6-octanoyl-L-lysine <=> Dihydrolipoylprotein. [Glycine cleavage system H]-N6-octanoyl-L-lysine + [Fe-S] cluster scaffold protein carrying a [4Fe-4S]2+ cluster + 2 S-Adenosyl-L-methionine + 2 Reduced [2Fe-2S] ferredoxin + 8 H+ <=> Dihydrolipoylprotein + [Fe-S] cluster scaffold protein + 2 Hydrogen sulfide + 4 Fe2+ + 2 L-Methionine + 2 5'-Deoxyadenosine + 2 Oxidized [2Fe-2S] ferredoxin (R12424, EC 2.8.1.8). Catalysed by lipoyl synthase: lipA.

## Betaine degradation, bacteria, betaine => pyruvate (module M00975, complete in this genome)
1. Betaine <=> N,N-Dimethylglycine. Reaction R13016. No gene is listed for this step.
2. N,N-Dimethylglycine <=> Sarcosine. Reaction R01564 or R01565 or R13028. No gene is listed for this step.
3. Sarcosine <=> Glycine. Sarcosine + H2O + Oxygen <=> Glycine + Formaldehyde + Hydrogen peroxide (R00610, EC 1.5.3.1). Catalysed by sarcosine oxidase, subunit alpha: JL101_024810; sarcosine oxidase, subunit beta: JL101_024820; sarcosine oxidase, subunit gamma: JL101_024805. Alternatively: Sarcosine + Tetrahydrofolate + Oxygen <=> Glycine + 5,10-Methylenetetrahydrofolate + Hydrogen peroxide (R12967, EC 1.5.3.24). Catalysed by sarcosine oxidase, subunit alpha: JL101_024810; sarcosine oxidase, subunit beta: JL101_024820; sarcosine oxidase, subunit gamma: JL101_024805.
4. Glycine <=> L-Serine. 5,10-Methylenetetrahydrofolate + Glycine + H2O <=> Tetrahydrofolate + L-Serine (R00945, EC 2.1.2.1). Catalysed by glycine hydroxymethyltransferase: JL101_001325.
5. L-Serine <=> Pyruvate. L-Serine <=> Pyruvate + Ammonia (R00220, EC 4.3.1.19). Catalysed by threonine dehydratase: JL101_008385.

## Guanine ribonucleotide degradation, GMP => Urate (module M00959, complete in this genome)
1. GMP <=> Guanosine. GMP + H2O <=> Guanosine + Orthophosphate (R01227, EC 3.1.3.5). Catalysed by 5'/3'-nucleotidase: surE; 5'-nucleotidase / UDP-sugar diphosphatase: JL101_022105.
2. Guanosine <=> Guanine. Guanosine + Orthophosphate <=> Guanine + alpha-D-Ribose 1-phosphate (R02147, EC 2.4.2.1). Catalysed by purine-nucleoside phosphorylase: JL101_023305; purine-nucleoside/S-methyl-5'-thioadenosine phosphorylase / adenosine deaminase: pgeF.
3. Guanine <=> Xanthine. Guanine + H2O <=> Xanthine + Ammonia (R01676, EC 3.5.4.3). Catalysed by guanine deaminase: guaD (JL101_010345).
4. Xanthine <=> Urate. Reaction R02103 (JL101_021355, xdhA, xdhB, JL101_021345), as in step 7 of module M00958.

## Serine biosynthesis, glycerate-3P => serine (module M00020, complete in this genome)
1. 3-Phospho-D-glycerate <=> 3-Phosphonooxypyruvate. 3-Phospho-D-glycerate + NAD+ <=> 3-Phosphonooxypyruvate + NADH + H+ (R01513, EC 1.1.1.95). Catalysed by D-3-phosphoglycerate dehydrogenase / 2-oxoglutarate reductase: JL101_005630, JL101_007675, serA (JL101_009000), serA (JL101_010415).
2. 3-Phosphonooxypyruvate <=> O-Phospho-L-serine. O-Phospho-L-serine + 2-Oxoglutarate <=> 3-Phosphonooxypyruvate + L-Glutamate (R04173, EC 2.6.1.52). Catalysed by phosphoserine aminotransferase: JL101_008995.
3. O-Phospho-L-serine <=> L-Serine. O-Phospho-L-serine + H2O <=> L-Serine + Orthophosphate (R00582, EC 3.1.3.3). Catalysed by phosphoserine phosphatase: serB (JL101_003770).

## Adenine ribonucleotide biosynthesis, IMP => ADP,ATP (module M00049, complete in this genome)
1. IMP <=> N6-(1,2-Dicarboxyethyl)-AMP. Reaction R01135. No gene is listed for this step.
2. N6-(1,2-Dicarboxyethyl)-AMP <=> AMP. N6-(1,2-Dicarboxyethyl)-AMP <=> Fumarate + AMP (R01083, EC 4.3.2.2). Catalysed by adenylosuccinate lyase: purB.
3. AMP <=> ADP. ATP + AMP <=> 2 ADP (R00127, EC 2.7.4.3). Catalysed by adenylate kinase: JL101_006020.
4. ADP <=> ATP. ATP + NDP <=> ADP + Nucleoside triphosphate (R00331, EC 2.7.4.6). Catalysed by nucleoside-diphosphate kinase: ndk.

## Entner-Doudoroff pathway, glucose-6P => glyceraldehyde-3P + pyruvate (module M00008, complete in this genome)
1. beta-D-Glucose 6-phosphate <=> D-Glucono-1,5-lactone 6-phosphate. beta-D-Glucose 6-phosphate + NADP+ <=> D-Glucono-1,5-lactone 6-phosphate + NADPH + H+ (R02736, EC 1.1.1.363, 1.1.1.49). Catalysed by glucose-6-phosphate 1-dehydrogenase: zwf (JL101_009055).
2. D-Glucono-1,5-lactone 6-phosphate <=> 6-Phospho-D-gluconate. Reaction R02035. No gene is listed for this step.
3. 6-Phospho-D-gluconate <=> 2-Dehydro-3-deoxy-6-phospho-D-gluconate. 6-Phospho-D-gluconate <=> 2-Dehydro-3-deoxy-6-phospho-D-gluconate + H2O (R02036, EC 4.2.1.12). Catalysed by phosphogluconate dehydratase: edd (JL101_009050).
4. 2-Dehydro-3-deoxy-6-phospho-D-gluconate <=> D-Glyceraldehyde 3-phosphate + Pyruvate (R05605, EC 4.1.2.14). Catalysed by 2-dehydro-3-deoxyphosphogluconate aldolase / (4S)-4-hydroxy-2-oxoglutarate aldolase: eda (JL101_009045).

## UDP-Glc biosynthesis, Glc => UDP-Glc (module M00549, complete in this genome)
1. alpha-D-Glucose <=> alpha-D-Glucose 6-phosphate. Reaction R01786 (JL101_021335), as in step 1 of module M00001.
2. alpha-D-Glucose 6-phosphate <=> D-Glucose 1-phosphate. D-Glucose 1-phosphate <=> alpha-D-Glucose 6-phosphate (R00959, EC 5.4.2.2). Catalysed by phosphoglucomutase: JL101_020235.
3. D-Glucose 1-phosphate <=> UDP-glucose. UTP + D-Glucose 1-phosphate <=> Diphosphate + UDP-glucose (R00289, EC 2.7.7.9). Catalysed by UTP--glucose-1-phosphate uridylyltransferase: galU (JL101_018565).

## Betaine biosynthesis, choline => betaine (module M00555, complete in this genome)
1. Choline <=> Betaine aldehyde. Choline + Acceptor <=> Betaine aldehyde + Reduced acceptor (R01025, EC 1.1.99.1). Catalysed by choline dehydrogenase: betA (JL101_024840).
2. Betaine aldehyde <=> Betaine. Betaine aldehyde + NAD+ + H2O <=> Betaine + NADH + 2 H+ (R02565, EC 1.2.1.8). Catalysed by betaine-aldehyde dehydrogenase: betB (JL101_024845). Alternatively: Betaine aldehyde + NADP+ + H2O <=> Betaine + NADPH + 2 H+ (R02566, EC 1.2.1.8). Catalysed by betaine-aldehyde dehydrogenase: betB.

## Assimilatory nitrate reduction, nitrate => ammonia (module M00531, complete in this genome)
1. Nitrate <=> Nitrite. Reaction R00798 (JL101_010230, narH, narI, napA), as in step 1 of module M00529.
2. Nitrite <=> Ammonia. Ammonia + 3 NAD+ + 2 H2O <=> Nitrite + 3 NADH + 3 H+ (R00787, EC 1.7.1.4). Catalysed by nitrite reductase [NAD(P)H] small subunit: nirD (JL101_018660); nitrite reductase [NAD(P)H] large subunit: nirB (JL101_018655). Alternatively: Ammonia + 3 NADP+ + 2 H2O <=> Nitrite + 3 NADPH + 3 H+ (R00789, EC 1.7.1.4). Catalysed by nitrite reductase [NAD(P)H] small subunit: nirD; nitrite reductase [NAD(P)H] large subunit: nirB.

## Catechol ortho-cleavage, catechol => 3-oxoadipate (module M00568, complete in this genome)
1. Catechol <=> cis,cis-Muconate. Catechol + Oxygen <=> cis,cis-Muconate (R00817, EC 1.13.11.1). Catalysed by catechol 1,2-dioxygenase: catA (JL101_026000).
2. cis,cis-Muconate <=> (S)-5-Oxo-2,5-dihydrofuran-2-acetate. Reaction R06989. No gene is listed for this step.
3. (S)-5-Oxo-2,5-dihydrofuran-2-acetate <=> 2-Oxo-2,3-dihydrofuran-5-acetate (R06990, EC 5.3.3.4). Catalysed by muconolactone D-isomerase: catC (JL101_025995).
4. 2-Oxo-2,3-dihydrofuran-5-acetate <=> 3-Oxoadipate. 2-Oxo-2,3-dihydrofuran-5-acetate + H2O <=> 3-Oxoadipate (R02991, EC 3.1.1.24). Catalysed by 3-oxoadipate enol-lactonase: pcaD (JL101_026045), pcaD (JL101_034895).

## Phosphatidylcholine (PC) biosynthesis, PE => PC (module M00091, complete in this genome)
1. Phosphatidylethanolamine <=> Phosphatidyl-N-methylethanolamine. S-Adenosyl-L-methionine + Phosphatidylethanolamine <=> S-Adenosyl-L-homocysteine + Phosphatidyl-N-methylethanolamine (R02056, EC 2.1.1.17). Catalysed by phosphatidylethanolamine/phosphatidyl-N-methylethanolamine N-methyltransferase: JL101_031965.
2. Phosphatidyl-N-methylethanolamine <=> Phosphatidyl-N-dimethylethanolamine. S-Adenosyl-L-methionine + Phosphatidyl-N-methylethanolamine <=> S-Adenosyl-L-homocysteine + Phosphatidyl-N-dimethylethanolamine (R03424, EC 2.1.1.71). Catalysed by phosphatidylethanolamine/phosphatidyl-N-methylethanolamine N-methyltransferase: JL101_031965.
3. Phosphatidyl-N-dimethylethanolamine <=> Phosphatidylcholine. S-Adenosyl-L-methionine + Phosphatidyl-N-dimethylethanolamine <=> S-Adenosyl-L-homocysteine + Phosphatidylcholine (R01320, EC 2.1.1.71). Catalysed by phosphatidylethanolamine/phosphatidyl-N-methylethanolamine N-methyltransferase: JL101_031965.

## Arginine biosynthesis, ornithine => arginine (module M00844, complete in this genome)
1. Carbamoyl phosphate + L-Ornithine <=> L-Citrulline. Carbamoyl phosphate + L-Ornithine <=> Orthophosphate + L-Citrulline (R01398, EC 2.1.3.3). Catalysed by ornithine carbamoyltransferase: argF (JL101_022185).
2. L-Citrulline + L-Aspartate <=> N-(L-Arginino)succinate. ATP + L-Citrulline + L-Aspartate <=> AMP + Diphosphate + N-(L-Arginino)succinate (R01954, EC 6.3.4.5). Catalysed by argininosuccinate synthase: JL101_024210.
3. N-(L-Arginino)succinate <=> L-Arginine + Fumarate. N-(L-Arginino)succinate <=> Fumarate + L-Arginine (R01086, EC 4.3.2.1). Catalysed by argininosuccinate lyase: argH (JL101_015490).

## GDP-D-Rha biosynthesis, GDP-Man => GDP-D-Rha (module M01018, complete in this genome)
1. GDP-mannose <=> GDP-4-dehydro-6-deoxy-D-mannose. Reaction R00888 (gmd), as in step 4 of module M01006.
2. GDP-4-dehydro-6-deoxy-D-mannose <=> GDP-6-deoxy-D-mannose. GDP-6-deoxy-D-mannose + NAD+ <=> GDP-4-dehydro-6-deoxy-D-mannose + NADH + H+ (R03397, EC 1.1.1.281). Catalysed by GDP-4-dehydro-6-deoxy-D-mannose reductase: JL101_002965. Alternatively: GDP-6-deoxy-D-mannose + NADP+ <=> GDP-4-dehydro-6-deoxy-D-mannose + NADPH + H+ (R03399, EC 1.1.1.281). Catalysed by GDP-4-dehydro-6-deoxy-D-mannose reductase: JL101_002965.

## Cysteine biosynthesis, serine => cysteine (module M00021, complete in this genome)
1. L-Serine <=> O-Acetyl-L-serine. L-Serine + Acetyl-CoA <=> O-Acetyl-L-serine + CoA (R00586, EC 2.3.1.30). Catalysed by serine O-acetyltransferase: cysE (JL101_016745), cysE (JL101_024540).
2. O-Acetyl-L-serine + Hydrogen sulfide <=> L-Cysteine. O-Acetyl-L-serine + Hydrogen sulfide <=> L-Cysteine + Acetate (R00897, EC 2.5.1.47). Catalysed by cysteine synthase: JL101_012540, cysK (JL101_028600).

## Polyamine biosynthesis, arginine => ornithine => putrescine (module M00134, complete in this genome)
1. L-Arginine <=> L-Ornithine. L-Arginine + H2O <=> L-Ornithine + Urea (R00551, EC 3.5.3.1). Catalysed by arginase: rocF (JL101_028795).
2. L-Ornithine <=> Putrescine. L-Ornithine <=> Putrescine + CO2 (R00670, EC 4.1.1.17). Catalysed by ornithine decarboxylase: JL101_008400, JL101_012575, JL101_024335.

## Proline biosynthesis, glutamate => proline (module M00015, complete in this genome)
1. L-Glutamate <=> L-Glutamyl 5-phosphate. ATP + L-Glutamate <=> ADP + L-Glutamyl 5-phosphate (R00239, EC 2.7.2.11). Catalysed by glutamate 5-kinase: proB (JL101_021805).
2. L-Glutamyl 5-phosphate <=> L-Glutamate 5-semialdehyde. Reaction R03313. No gene is listed for this step.
3. L-Glutamate 5-semialdehyde <=> (S)-1-Pyrroline-5-carboxylate. L-Glutamate 5-semialdehyde <=> (S)-1-Pyrroline-5-carboxylate + H2O (R03314). Non-enzymatic.
4. (S)-1-Pyrroline-5-carboxylate <=> L-Proline. L-Proline + NADP+ <=> (S)-1-Pyrroline-5-carboxylate + NADPH + H+ (R01251, EC 1.5.1.2). Catalysed by pyrroline-5-carboxylate reductase: proC (JL101_004230).

## Assimilatory sulfate reduction, sulfate => H2S (module M00176, complete in this genome)
1. Sulfate <=> Adenylyl sulfate. ATP + Sulfate <=> Diphosphate + Adenylyl sulfate (R00529, EC 2.7.7.4). Catalysed by bifunctional enzyme CysN/CysC: cysC (JL101_025140), cysC (JL101_031330); sulfate adenylyltransferase subunit 2: cysD (JL101_025135), cysD (JL101_031335).
2. Adenylyl sulfate <=> 3'-Phosphoadenylyl sulfate. ATP + Adenylyl sulfate <=> ADP + 3'-Phosphoadenylyl sulfate (R00509, EC 2.7.1.25). Catalysed by bifunctional enzyme CysN/CysC: cysC.
3. 3'-Phosphoadenylyl sulfate <=> Sulfite. Reaction R02021. No gene is listed for this step.
4. Sulfite <=> Hydrogen sulfide. Reaction R00858 or R00859. No gene is listed for this step.

## Phosphatidylethanolamine (PE) biosynthesis, PA => PS => PE (module M00093, complete in this genome)
1. Phosphatidate <=> CDP-diacylglycerol. CTP + Phosphatidate <=> Diphosphate + CDP-diacylglycerol (R01799, EC 2.7.7.41). Catalysed by phosphatidate cytidylyltransferase: JL101_010775.
2. CDP-diacylglycerol <=> Phosphatidylserine. CDP-diacylglycerol + L-Serine <=> CMP + Phosphatidylserine (R01800, EC 2.7.8.8). Catalysed by CDP-diacylglycerol---serine O-phosphatidyltransferase: pssA (JL101_002345).
3. Phosphatidylserine <=> Phosphatidylethanolamine. Reaction R02055. No gene is listed for this step.

## CAM (Crassulacean acid metabolism), light (module M00169, complete in this genome)
1. (S)-Malate <=> Pyruvate + CO2. (S)-Malate + NADP+ <=> Pyruvate + CO2 + NADPH + H+ (R00216, EC 1.1.1.40). Catalysed by malate dehydrogenase (oxaloacetate-decarboxylating)(NADP+): JL101_005855, JL101_028545, JL101_034920.
2. Pyruvate <=> Phosphoenolpyruvate. ATP + Pyruvate + Orthophosphate <=> AMP + Phosphoenolpyruvate + Diphosphate (R00206, EC 2.7.9.1). Catalysed by pyruvate, orthophosphate dikinase: ppdK (JL101_002455), JL101_028680.

## Proline degradation, proline => glutamate (module M00970, complete in this genome)
1. L-Proline <=> (S)-1-Pyrroline-5-carboxylate. L-Proline + Quinone <=> (S)-1-Pyrroline-5-carboxylate + Hydroquinone (R01253, EC 1.5.5.2). Catalysed by RHH-type transcriptional regulator, proline utilization regulon repressor / proline dehydrogenase / delta 1-pyrroline-5-carboxylate dehydrogenase: putA (JL101_027955).
2. (S)-1-Pyrroline-5-carboxylate <=> L-Glutamate 5-semialdehyde. L-Glutamate 5-semialdehyde <=> (S)-1-Pyrroline-5-carboxylate + H2O (R03314). Non-enzymatic.
3. L-Glutamate 5-semialdehyde <=> L-Glutamate. L-Glutamate 5-semialdehyde + NADP+ + H2O <=> L-Glutamate + NADPH + H+ (R13148, EC 1.2.1.88). Catalysed by RHH-type transcriptional regulator, proline utilization regulon repressor / proline dehydrogenase / delta 1-pyrroline-5-carboxylate dehydrogenase: putA.

## UDP-GlcA/GalA biosynthesis, UDP-Glc => UDP-GlcA => UDP-GalA (module M00999, complete in this genome)
1. UDP-glucose <=> UDP-glucuronate. UDP-glucose + H2O + 2 NAD+ <=> UDP-glucuronate + 2 NADH + 2 H+ (R00286, EC 1.1.1.22). Catalysed by UDPglucose 6-dehydrogenase: JL101_018560.
2. UDP-glucuronate <=> UDP-D-galacturonate (R01385, EC 5.1.3.6). Catalysed by UDP-glucuronate 4-epimerase: JL101_002915, JL101_032595.

## UDP-ManNAcA biosynthesis, UDP-GlcNAc => UDP-ManNAcA (module M01014, complete in this genome)
1. UDP-N-acetyl-alpha-D-glucosamine <=> UDP-N-acetyl-D-mannosamine (R00420, EC 5.1.3.14). Catalysed by UDP-N-acetylglucosamine 2-epimerase (non-hydrolysing): wecB (JL101_004770).
2. UDP-N-acetyl-D-mannosamine <=> UDP-N-acetyl-D-mannosaminouronate. UDP-N-acetyl-D-mannosamine + 2 NAD+ + H2O <=> UDP-N-acetyl-D-mannosaminouronate + 2 NADH + 2 H+ (R03317, EC 1.1.1.336). Catalysed by UDP-N-acetyl-D-mannosaminuronic acid dehydrogenase: JL101_002005, wecC (JL101_004775).

## UDP-Galf biosynthesis, UDP-Glc => UDP-Galf (module M01004, complete in this genome)
1. UDP-glucose <=> UDP-alpha-D-galactose (R00291, EC 5.1.3.2). Catalysed by UDP-glucose 4-epimerase: JL101_002010, JL101_005615, galE (JL101_006495), JL101_007225, galE (JL101_009230), JL101_029455, JL101_033220, JL101_033240.
2. UDP-alpha-D-galactose <=> UDP-alpha-D-galactofuranose (R00505, EC 5.4.99.9). Catalysed by UDP-galactopyranose mutase: glf (JL101_031375).

## Reductive pentose phosphate cycle (Calvin cycle) (module M00165, partly present)
1. CO2 + D-Ribulose 1,5-bisphosphate <=> 3-Phospho-D-glycerate. D-Ribulose 1,5-bisphosphate + CO2 + H2O <=> 2 3-Phospho-D-glycerate (R00024, EC 4.1.1.39). Catalysed by ribulose-bisphosphate carboxylase small chain: JL101_001180.
2. 3-Phospho-D-glycerate <=> 3-Phospho-D-glyceroyl phosphate. Reaction R01512 (JL101_022330), as in step 7 of module M00001.
3. 3-Phospho-D-glyceroyl phosphate <=> D-Glyceraldehyde 3-phosphate. Reaction R01061 (gap), as in step 6 of module M00001.
4. D-Glyceraldehyde 3-phosphate <=> Glycerone phosphate. Reaction R01015 (tpiA), as in step 5 of module M00001.
5. D-Glyceraldehyde 3-phosphate + Glycerone phosphate <=> D-Fructose 1,6-bisphosphate. Reaction R01068 (fba, JL101_019605), as in step 4 of module M00001.
6. D-Fructose 1,6-bisphosphate <=> D-Fructose 6-phosphate. Reaction R00762 (JL101_001165, glpX), as in step 8 of module M00003.
7. D-Fructose 6-phosphate + D-Glyceraldehyde 3-phosphate <=> D-Erythrose 4-phosphate + D-Xylulose 5-phosphate. Reaction R01067 (JL101_031800, JL101_031805), as in step 1 of module M00007.
8. D-Erythrose 4-phosphate + Glycerone phosphate <=> Sedoheptulose 1,7-bisphosphate. Sedoheptulose 1,7-bisphosphate <=> Glycerone phosphate + D-Erythrose 4-phosphate (R01829, EC 4.1.2.13). Catalysed by fructose-bisphosphate aldolase, class II: fba; fructose-bisphosphate aldolase, class I: JL101_019605.
9. From the product of step 7: D-Erythrose 4-phosphate + D-Fructose 6-phosphate <=> Sedoheptulose 7-phosphate + D-Glyceraldehyde 3-phosphate. Reaction R08575 (fsa), as in step 2 of module M00007.
10. From the product of step 8: Sedoheptulose 1,7-bisphosphate <=> Sedoheptulose 7-phosphate. Sedoheptulose 1,7-bisphosphate + H2O <=> Sedoheptulose 7-phosphate + Orthophosphate (R01845, EC 3.1.3.11, 3.1.3.37). Catalysed by fructose-1,6-bisphosphatase II / sedoheptulose-1,7-bisphosphatase: glpX.
11. Sedoheptulose 7-phosphate + D-Glyceraldehyde 3-phosphate <=> D-Ribose 5-phosphate + D-Xylulose 5-phosphate. Reaction R01641 (JL101_031800, JL101_031805), as in step 3 of module M00007.
12. D-Ribose 5-phosphate <=> D-Ribulose 5-phosphate. Reaction R01056 (rpiB), as in step 5 of module M00007.
13. From the product of step 11: D-Xylulose 5-phosphate <=> D-Ribulose 5-phosphate. Reaction R01529 (rpe), as in step 4 of module M00007.
14. D-Ribulose 5-phosphate <=> D-Ribulose 1,5-bisphosphate. Reaction R01523. No gene is listed for this step.

## Reductive citrate cycle (Arnon-Buchanan cycle) (module M00173, partly present)
1. Acetyl-CoA <=> Pyruvate. Reaction R01196 (nifJ), as in the alternative to steps 1-3 of module M00307. Alternatively: Reaction R10866 (nifJ), as in the alternative to steps 1-3 of module M00307.
2. Pyruvate <=> Phosphoenolpyruvate. ATP + Pyruvate + H2O <=> AMP + Phosphoenolpyruvate + Orthophosphate (R00199, EC 2.7.9.2). Catalysed by pyruvate, water dikinase: ppsA (JL101_013020). Alternatively: Reaction R00206 (ppdK, JL101_028680), as in step 2 of module M00169.
3. Phosphoenolpyruvate <=> Oxaloacetate. Orthophosphate + Oxaloacetate <=> H2O + Phosphoenolpyruvate + CO2 (R00345, EC 4.1.1.31). Catalysed by phosphoenolpyruvate carboxylase: JL101_019865, ppc (JL101_030690).
4. Oxaloacetate <=> (S)-Malate. Reaction R00342 (mdh), as in step 10 of module M00009.
5. (S)-Malate <=> Fumarate. Reaction R01082 (JL101_033970, fumC), as in step 9 of module M00009.
6. Fumarate <=> Succinate. Reaction R02164 (sdhA, JL101_014470, sdhC, sdhD), as in step 8 of module M00009.
7. Succinate <=> Succinyl-CoA. Reaction R00405 (sucD, sucC), as in step 7 of module M00009.
8. Succinyl-CoA <=> 2-Oxoglutarate. Reaction R01197. No gene is listed for this step.
9. 2-Oxoglutarate <=> Isocitrate. Reaction R00267 (JL101_002320), as in step 3 of module M00009.
10. Isocitrate <=> cis-Aconitate. Reaction R01900 (acnA, acnB), as in step 2 of module M00009.
11. cis-Aconitate <=> Citrate. Reaction R01325 (acnA, acnB), as in step 2 of module M00009.
12. Citrate <=> (3S)-Citryl-CoA. Reaction R01322. No gene is listed for this step.
13. (3S)-Citryl-CoA <=> Oxaloacetate + Acetyl-CoA. Reaction R00354. No gene is listed for this step.

## Tetrahydrofolate biosynthesis, GTP => THF (module M00126, partly present)
1. GTP <=> Formamidopyrimidine nucleoside triphosphate. Reaction R00428 (folE), as in step 1 of module M00988.
2. Formamidopyrimidine nucleoside triphosphate <=> 2,5-Diaminopyrimidine nucleoside triphosphate. Reaction R05046 (folE), as in step 2 of module M00988.
3. 2,5-Diaminopyrimidine nucleoside triphosphate <=> 2,5-Diamino-6-(5'-triphosphoryl-3',4'-trihydroxy-2'-oxopentyl)-amino-4-oxopyrimidine. Reaction R05048 (folE), as in step 3 of module M00988.
4. 2,5-Diamino-6-(5'-triphosphoryl-3',4'-trihydroxy-2'-oxopentyl)-amino-4-oxopyrimidine <=> 7,8-Dihydroneopterin 3'-triphosphate. Reaction R04639 (folE), as in step 4 of module M00988.
5. 7,8-Dihydroneopterin 3'-triphosphate <=> Dihydroneopterin phosphate. Reaction R04638. No gene is listed for this step.
6. Dihydroneopterin phosphate <=> 7,8-Dihydroneopterin. Reaction R04621. No gene is listed for this step.
- Alternative to steps 5-6: 7,8-Dihydroneopterin 3'-triphosphate <=> 7,8-Dihydroneopterin. 7,8-Dihydroneopterin 3'-triphosphate + 3 H2O <=> 7,8-Dihydroneopterin + 3 Orthophosphate (R04620, EC 3.1.3.1). Catalysed by alkaline phosphatase D: JL101_018045.
7. 7,8-Dihydroneopterin <=> 6-(Hydroxymethyl)-7,8-dihydropterin. 7,8-Dihydroneopterin <=> Glycolaldehyde + 6-(Hydroxymethyl)-7,8-dihydropterin (R03504, EC 4.1.2.25). Catalysed by 7,8-dihydroneopterin aldolase/epimerase/oxygenase: folB (JL101_008535).
8. 6-(Hydroxymethyl)-7,8-dihydropterin <=> 6-Hydroxymethyl-7,8-dihydropterin diphosphate. ATP + 6-(Hydroxymethyl)-7,8-dihydropterin <=> AMP + 6-Hydroxymethyl-7,8-dihydropterin diphosphate (R03503, EC 2.7.6.3). Catalysed by 2-amino-4-hydroxy-6-hydroxymethyldihydropteridine diphosphokinase: folK (JL101_014110).
9. From the product of step 7: 6-(Hydroxymethyl)-7,8-dihydropterin <=> Dihydropteroate. 6-(Hydroxymethyl)-7,8-dihydropterin + 4-Aminobenzoate <=> Dihydropteroate + H2O (R03066, EC 2.5.1.15). Catalysed by dihydropteroate synthase: folP (JL101_008945).
10. From the product of step 8: 6-Hydroxymethyl-7,8-dihydropterin diphosphate <=> Dihydropteroate. 6-Hydroxymethyl-7,8-dihydropterin diphosphate + 4-Aminobenzoate <=> Diphosphate + Dihydropteroate (R03067, EC 2.5.1.15). Catalysed by dihydropteroate synthase: folP.
11. Dihydropteroate <=> Dihydrofolate. ATP + Dihydropteroate + L-Glutamate <=> ADP + Orthophosphate + Dihydrofolate (R02237, EC 6.3.2.12, 6.3.2.17). Catalysed by dihydrofolate synthase / folylpolyglutamate synthase: JL101_004825.
12. Dihydrofolate <=> Tetrahydrofolate. Reaction R00936 or R00939. No gene is listed for this step.

## Pentose phosphate pathway (Pentose phosphate cycle) (module M00004, partly present)
1. beta-D-Glucose 6-phosphate <=> D-Glucono-1,5-lactone 6-phosphate. Reaction R02736 (zwf), as in step 1 of module M00008. Alternatively: beta-D-Glucose 6-phosphate + NAD+ <=> D-Glucono-1,5-lactone 6-phosphate + NADH + H+ (R10907, EC 1.1.1.363). Catalysed by glucose-6-phosphate 1-dehydrogenase: zwf.
2. D-Glucono-1,5-lactone 6-phosphate <=> 6-Phospho-D-gluconate. Reaction R02035. No gene is listed for this step.
3. 6-Phospho-D-gluconate <=> D-Ribulose 5-phosphate. Reaction R01528 or R10221. No gene is listed for this step.
4. D-Ribulose 5-phosphate <=> D-Xylulose 5-phosphate. Reaction R01529 (rpe), as in step 4 of module M00007.
5. From the product of step 3: D-Ribulose 5-phosphate <=> D-Ribose 5-phosphate. Reaction R01056 (rpiB), as in step 5 of module M00007.
6. D-Ribose 5-phosphate + D-Xylulose 5-phosphate <=> Sedoheptulose 7-phosphate + D-Glyceraldehyde 3-phosphate. Reaction R01641 (JL101_031800, JL101_031805), as in step 3 of module M00007.
7. Sedoheptulose 7-phosphate + D-Glyceraldehyde 3-phosphate <=> D-Erythrose 4-phosphate + D-Fructose 6-phosphate. Reaction R08575 (fsa), as in step 2 of module M00007.
8. D-Erythrose 4-phosphate + D-Xylulose 5-phosphate <=> D-Fructose 6-phosphate + D-Glyceraldehyde 3-phosphate. Reaction R01067 (JL101_031800, JL101_031805), as in step 1 of module M00007.
9. D-Fructose 6-phosphate <=> alpha-D-Glucose 6-phosphate. Reaction R13199 (pgi), as in step 2 of module M00001.
10. alpha-D-Glucose 6-phosphate <=> beta-D-Glucose 6-phosphate (R02739, EC 5.3.1.9). Catalysed by glucose-6-phosphate isomerase: pgi.

## Ethylmalonyl pathway (module M00373, partly present)
1. Acetyl-CoA <=> Acetoacetyl-CoA. Reaction R00238 (JL101_000435, JL101_013875, bktB, JL101_029225, JL101_003310), as in step 28 of module M00087.
2. Acetoacetyl-CoA <=> (R)-3-Hydroxybutanoyl-CoA. (R)-3-Hydroxybutanoyl-CoA + NADP+ <=> Acetoacetyl-CoA + NADPH + H+ (R01977, EC 1.1.1.36). Catalysed by acetoacetyl-CoA reductase: phbB (JL101_013870).
3. (R)-3-Hydroxybutanoyl-CoA <=> Crotonoyl-CoA. (R)-3-Hydroxybutanoyl-CoA <=> Crotonoyl-CoA + H2O (R03027, EC 4.2.1.55). Catalysed by 3-hydroxybutyryl-CoA dehydratase: JL101_019550.
4. Crotonoyl-CoA <=> (2S)-Ethylmalonyl-CoA. (2S)-Ethylmalonyl-CoA + NADP+ <=> Crotonoyl-CoA + CO2 + NADPH + H+ (R09291, EC 1.3.1.85). Catalysed by crotonyl-CoA carboxylase/reductase: ccrA (JL101_014995).
5. (2S)-Ethylmalonyl-CoA <=> (2R)-Ethylmalonyl-CoA (R09979, EC 5.1.99.1). Catalysed by methylmalonyl-CoA/ethylmalonyl-CoA epimerase: mce (JL101_010705).
6. (2R)-Ethylmalonyl-CoA <=> (2S)-Methylsuccinyl-CoA (R09292, EC 5.4.99.63). Catalysed by ethylmalonyl-CoA mutase: JL101_014990.
7. (2S)-Methylsuccinyl-CoA <=> 2-Methylfumaryl-CoA. Reaction R09293. No gene is listed for this step.
8. 2-Methylfumaryl-CoA <=> L-erythro-3-Methylmalyl-CoA. Reaction R05076. No gene is listed for this step.
9. L-erythro-3-Methylmalyl-CoA <=> Propanoyl-CoA + Glyoxylate. Reaction R00934. No gene is listed for this step.
10. Glyoxylate <=> L-Malyl-CoA. Reaction R00473. No gene is listed for this step.
